isoleucinebiosynthesisI(fromthreonine) in an organism or community that the file does not name
Subsystem of PlantCoreMetabolism v2.0.0 (ljs1002/A-role-for-fermentation-in-aerobic-conditions-as-revealed-by-computational-analysis), a genome-scale metabolic model of an organism or community that the file does not name. It holds 6 reactions.

1. THREDEHYD-RXN:Threonine dehydratase, EC 4.3.1.19
   L-Threonine → NH3 + 2-OXOBUTANOATE  (plastid)

2. ACETOOHBUTSYN-RXN:Acetolactate synthase, EC 2.2.1.6
   2-OXOBUTANOATE + Pyruvate + H+ → CARBON-DIOXIDE + 2-ACETO-2-HYDROXY-BUTYRATE  (plastid)

3. ACETOOHBUTREDUCTOISOM-RXN:Ketol-acid reductoisomerase, EC 1.1.1.86
   NADPH + 2-ACETO-2-HYDROXY-BUTYRATE + H+ → 1-KETO-2-METHYLVALERATE + NADP  (plastid)

4. DIHYDROXYMETVALDEHYDRAT-RXN:Dihydroxy-acid dehydratase, EC 4.2.1.9
   1-KETO-2-METHYLVALERATE → H2O + 2-KETO-3-METHYL-VALERATE  (plastid)

5. BRANCHED-CHAINAMINOTRANSFERILEU-RXN:Branched-chain amino acid aminotransferase, EC 2.6.1.42
   2-KETOGLUTARATE + L-Isoleucine ⇌ L-Glutamate + 2-KETO-3-METHYL-VALERATE  (plastid)

6. BRANCHED-CHAINAMINOTRANSFERILEU-RXN:Branched-chain amino acid aminotransferase, EC 2.6.1.42
   L-Isoleucine + 2-KETOGLUTARATE ⇌ L-Glutamate + 2-KETO-3-METHYL-VALERATE  (mitochondrion)